One subsystem of 553201.3 (emmamglass/ProbioticsAndWomensHealth), a genome-scale metabolic model of Rothia mucilaginosa ATCC 25296: 39 reactions.
The model file names no subsystems; reactions are grouped by the subsystem or pathway that their identifiers have in BiGG, VMH, KEGG or MetaCyc, so a group may be only a fragment of its pathway.

1. tryptophan uptake
   L-Tryptophan [extracellular] ⇌ L-Tryptophan [cytosol]

2. TRANS-RXN-227.cm
   Citrulline [extracellular] ⇌ Citrulline [cytosol]

3. Thiamine transport via diffusion (extracellular to periplasm)
   Thiamin [extracellular] ⇌ Thiamin [cytosol]

4. inosine transport via diffusion (extracellular to periplasm)
   Inosine [extracellular] ⇌ Inosine [cytosol]

5. Nonpolar-Amino-Acid-Transporting Atpase, EC 3.6.3.22
   H2O [extracellular] + L-Proline [extracellular] + ATP [cytosol] → ADP [cytosol] + Phosphate [cytosol] + H+ [cytosol] + L-Proline [cytosol]

6. L-proline transport via diffusion (extracellular to periplasm)
   L-Proline [extracellular] ⇌ L-Proline [cytosol]

7. Light_rxn_2
   3 Phosphate [extracellular] + 14 H+ [extracellular] + 3 ADP [cytosol] ⇌ 3 H2O [cytosol] + 3 ATP [cytosol] + 11 H+ [cytosol]

8. magnesium transport in/out via permease (no H+), EC 1.A.35.-.-
   Mg [extracellular] ⇌ Mg [cytosol]

9. manganese transport in via permease (no H+)
   Mn2+ [extracellular] ⇌ Mn2+ [cytosol]

10. TRANS-RXN0-240.cp
   BIOT [extracellular] ⇌ BIOT [cytosol]

11. Light_rxn_1
   2 NADPH [cytosol] + O2 [cytosol] + 14 H+ [cytosol] → 2 H2O [extracellular] + 2 NADP [cytosol] + 12 H+ [extracellular]

12. Cotransport of L-phenylalanine and H+
   2 L-Phenylalanine [extracellular] + 2 H+ [extracellular] ⇌ 2 L-Phenylalanine [cytosol] + 2 H+ [cytosol]

13. Cotransport of L-histidine and H+
   2 L-Histidine [extracellular] + 2 H+ [extracellular] ⇌ 2 H+ [cytosol] + 2 L-Histidine [cytosol]

14. Cotransport of L-methionine and H+
   2 L-Methionine [extracellular] + 2 H+ [extracellular] ⇌ 2 L-Methionine [cytosol] + 2 H+ [cytosol]

15. calcium (Ca+2) transport via diffusion (extracellular to periplasm)
   Ca2+ [extracellular] ⇌ Ca2+ [cytosol]

16. Riboflavin permease
   Riboflavin [extracellular] ⇌ Riboflavin [cytosol]

17. Trans-Rxnbwi-115362.Ce.Maizeexp.Val_Val
   L-Valine [extracellular] ⇌ L-Valine [cytosol]

18. Cotransport of L-leucine and H+
   2 H+ [extracellular] + 2 L-Leucine [extracellular] ⇌ 2 H+ [cytosol] + 2 L-Leucine [cytosol]

19. Nicotinamide Transport
   Nicotinamide [extracellular] ⇌ Nicotinamide [cytosol]

20. Chloride/Proton Antiport
   2 Cl- [extracellular] + H+ [extracellular] ⇌ H+ [cytosol] + 2 Cl- [cytosol]

21. sulfate transport via sodium symport
   Sulfate [extracellular] + 2 Na+ [extracellular] ⇌ 2 Na+ [cytosol] + Sulfate [cytosol]

22. cobalt (Co+2) transport via diffusion (extracellular to periplasm)
   Co2+ [extracellular] ⇌ Co2+ [cytosol]

23. Folate Transport (Plasma Membrane)
   Folate [extracellular] ⇌ Folate [cytosol]

24. deoxyuridine transport via diffusion (extracellular to periplasm)
   Deoxyuridine [extracellular] ⇌ Deoxyuridine [cytosol]

25. Vitamin B6 Transport (Plasma Membrane)
   Pyridoxol [extracellular] ⇌ Pyridoxol [cytosol]

26. Pantothenate transport via diffusion (extracellular to periplasm)
   PAN [extracellular] ⇌ PAN [cytosol]

27. hco3 transport
   H+ [extracellular] + H2CO3 [extracellular] ⇌ H+ [cytosol] + H2CO3 [cytosol]

28. L-tyrosine transport via diffusion (extracellular to periplasm)
   L-Tyrosine [extracellular] ⇌ L-Tyrosine [cytosol]

29. sodium independent glutamine/arginine exchange
   L-Arginine [extracellular] + L-Glutamine [extracellular] ⇌ L-Arginine [cytosol] + L-Glutamine [cytosol]

30. Trans-Rxnbwi-115637.Ce.Maizeexp.Thr_Thr
   H+ [extracellular] + L-Threonine [extracellular] ⇌ H+ [cytosol] + L-Threonine [cytosol]

31. Cotransport of L-glycine and H+
   2 Glycine [extracellular] + 2 H+ [extracellular] ⇌ 2 Glycine [cytosol] + 2 H+ [cytosol]

32. Cotransport of L-alanine and H+
   2 L-Alanine [extracellular] + 2 H+ [extracellular] ⇌ 2 L-Alanine [cytosol] + 2 H+ [cytosol]

33. L-lysine transport via diffusion (extracellular to periplasm)
   L-Lysine [extracellular] ⇌ L-Lysine [cytosol]

34. Cotransport of L-cysteine and H+
   2 H+ [extracellular] + 2 L-Cysteine [extracellular] ⇌ 2 H+ [cytosol] + 2 L-Cysteine [cytosol]

35. L-Isoleucine Transport In Via Sodium Symport
   L-Isoleucine [extracellular] + Na+ [extracellular] ⇌ L-Isoleucine [cytosol] + Na+ [cytosol]

36. Trans-Rxnbwi-115637.Ce.Maizeexp.Asn_Asn
   H+ [extracellular] + L-Asparagine [extracellular] ⇌ H+ [cytosol] + L-Asparagine [cytosol]

37. D-Glucose Transport Via Pep:Pyr Pts
   D-Glucose [extracellular] + Phosphoenolpyruvate [cytosol] → Pyruvate [cytosol] + D-glucose-6-phosphate [cytosol]

38. Cotransport of L-serine and H+
   2 L-Serine [extracellular] + 2 H+ [extracellular] ⇌ 2 L-Serine [cytosol] + 2 H+ [cytosol]

39. aspartate-glutamate peroxisomal shuttle
   L-Glutamate [extracellular] + L-Aspartate [extracellular] ⇌ L-Glutamate [cytosol] + L-Aspartate [cytosol]

Subsystem: Transport